Burkholderia_cepacia_R1808_SEED_model (yw595/SEED): Fatty Acid Biosynthesis FASII
Organism: Burkholderia cepacia
33 reactions and 13 genes.

1. (3R)-3-Hydroxybutanoyl-[acyl-carrier-protein] hydro-lyase (rxn05333), EC 2.3.1.85
   (R)-3-Hydroxydecanoyl-[acyl-carrier protein] <-> H2O + (2E)-Decenoyl-[acp]  (cytosol)
   Genes: peg.5729

2. Decanoyl-[acyl-carrier protein]:malonyl-CoA (rxn05327), EC 1.3.1.9
   NADH + H+ + (2E)-Decenoyl-[acp] -> NAD + Decanoyl-ACP  (cytosol)
   Genes: peg.5512

3. Decanoyl-[acyl-carrier protein]:malonyl-[acyl-carrier-protein] (rxn05348), EC 2.3.1.41
   H+ + Decanoyl-ACP + Malonyl-acyl-carrierprotein- -> CO2 + 3-oxododecanoyl-acp + ACP  (cytosol)
   Genes: (peg.2421 and peg.4652) or (peg.4652 and peg.4656)

4. (3R)-3-Hydroxydodecanoyl-[acyl-carrier-protein]:NADP+ oxidoreductase (rxn05340), EC 1.1.1.100
   NADP + D-3-Hydroxydodecanoyl-[acp] <-> NADPH + H+ + 3-oxododecanoyl-acp  (cytosol)
   Genes: peg.4654

5. acetyl-CoA:[acyl-carrier-protein] S-acetyltransferase (rxn05349), EC 2.3.1.180
   Acetyl-CoA + ACP <-> CoA + Acetyl-ACP  (cytosol)
   Genes: (peg.2421 and peg.4652) or (peg.4652 and peg.4656)

6. Acyl-[acyl-carrier-protein]:malonyl-[acyl-carrier-protein] (rxn05347), EC 2.3.1.41
   H+ + Malonyl-acyl-carrierprotein- + Acetyl-ACP -> CO2 + Acetoacetyl-ACP + ACP  (cytosol)
   Genes: (peg.2421 and peg.4652) or (peg.4652 and peg.4656)

7. (3R)-3-Hydroxybutanoyl-[acyl-carrier protein]:NADP+ oxidoreductase (rxn05339), EC 1.1.1.100
   NADP + (R)-3-Hydroxybutanoyl-[acyl-carrier protein] <-> NADPH + H+ + Acetoacetyl-ACP  (cytosol)
   Genes: peg.4654

8. CoA:apo-[acyl-carrier-protein] pantetheinephosphotransferase (rxn06023), EC 2.7.8.-, 2.7.8.7
   CoA + apo-ACP <-> Adenosine 3-5-bisphosphate + ACP  (cytosol)
   Genes: peg.4670

9. malonyl-ACP:[acyl-carrier-protein] transferase (rxn05465), EC 2.3.1.39
   Malonyl-CoA + ACP <-> CoA + Malonyl-acyl-carrierprotein-  (cytosol)
   Genes: peg.4653

10. butyryl-[acyl-carrier protein]:malonyl-[acyl-carrier-protein] (rxn05346), EC 2.3.1.41
   H+ + Butyryl-ACP + Malonyl-acyl-carrierprotein- -> CO2 + 3-Oxohexanoyl-[acp] + ACP  (cytosol)
   Genes: (peg.2421 and peg.4652) or (peg.4652 and peg.4656)

11. (3R)-3-Hydroxyhexanoyl-[acyl-carrier-protein]:NADP+ oxidoreductase (rxn05337), EC 1.1.1.100
   NADP + D-3-Hydroxyhexanoyl-[acp] <-> NADPH + H+ + 3-Oxohexanoyl-[acp]  (cytosol)
   Genes: peg.4654

12. Tetradecanoyl-[acyl-carrier protein]:malonyl-[acyl-carrier-protein] (rxn05344), EC 2.3.1.41
   H+ + Myristoyl-ACP + Malonyl-acyl-carrierprotein- -> CO2 + 3-oxohexadecanoyl-acp + ACP  (cytosol)
   Genes: (peg.2421 and peg.4652) or (peg.4652 and peg.4656)

13. (3R)-3-Hydroxypalmitoyl-[acyl-carrier-protein]:NADP+ oxidoreductase (rxn05336), EC 1.1.1.100
   NADP + R-3-hydroxypalmitoyl-acyl-carrierprotein- <-> NADPH + H+ + 3-oxohexadecanoyl-acp  (cytosol)
   Genes: peg.4654

14. hexanoyl-[acyl-carrier protein]:malonyl-[acyl-carrier-protein] (rxn05350), EC 2.3.1.41
   H+ + Hexanoyl-ACP + Malonyl-acyl-carrierprotein- -> CO2 + 3-oxooctanoyl-acp + ACP  (cytosol)
   Genes: (peg.2421 and peg.4652) or (peg.4652 and peg.4656)

15. (3R)-3-Hydroxyoctanoyl-[acyl-carrier-protein]:NADP+ oxidoreductase (rxn05341), EC 1.1.1.100
   NADP + (R)-3-Hydroxyoctanoyl-[acyl-carrier protein] <-> NADPH + H+ + 3-oxooctanoyl-acp  (cytosol)
   Genes: peg.4654

16. dodecanoyl-[acyl-carrier-protein]:malonyl-[acyl-carrier-protein] (rxn05345), EC 2.3.1.41
   H+ + Dodecanoyl-ACP + Malonyl-acyl-carrierprotein- -> CO2 + 3-oxotetradecanoyl-acp + ACP  (cytosol)
   Genes: (peg.2421 and peg.4652) or (peg.4652 and peg.4656)

17. (3R)-3-Hydroxytetradecanoyl-[acyl-carrier-protein]:NADP+ (rxn05342), EC 1.1.1.100
   NADP + HMA <-> NADPH + H+ + 3-oxotetradecanoyl-acp  (cytosol)
   Genes: peg.4654

18. Octanoyl-[acyl-carrier protein]:malonyl-[acyl-carrier-protein] (rxn05343), EC 2.3.1.41
   H+ + Octanoyl-ACP + Malonyl-acyl-carrierprotein- -> CO2 + 3-oxodecanoyl-acp + ACP  (cytosol)
   Genes: (peg.2421 and peg.4652) or (peg.4652 and peg.4656)

19. (3R)-3-Hydroxydecanoyl-[acyl-carrier-protein]:NADP+ oxidoreductase (rxn05338), EC 1.1.1.100
   NADP + (R)-3-Hydroxydecanoyl-[acyl-carrier protein] <-> NADPH + H+ + 3-oxodecanoyl-acp  (cytosol)
   Genes: peg.4654

20. (3R)-3-Hydroxybutanoyl-[acyl-carrier-protein] hydro-lyase (rxn05330), EC 2.3.1.85
   D-3-Hydroxyhexanoyl-[acp] <-> H2O + (2E)-Hexenoyl-[acp]  (cytosol)
   Genes: peg.5729

21. Hexanoyl-[acyl-carrier protein]:malonyl-CoA (rxn05326), EC 1.3.1.9
   NADH + H+ + (2E)-Hexenoyl-[acp] -> NAD + Hexanoyl-ACP  (cytosol)
   Genes: peg.5512

22. (3R)-3-Hydroxypalmitoyl-[acyl-carrier-protein] hydro-lyase (rxn05335), EC 2.3.1.85
   HMA <-> H2O + (2E)-Tetradecenoyl-[acp]  (cytosol)
   Genes: peg.5729

23. Tetradecanoyl-[acyl-carrier protein]:malonyl-CoA (rxn05323), EC 1.3.1.9
   NADH + H+ + (2E)-Tetradecenoyl-[acp] -> NAD + Myristoyl-ACP  (cytosol)
   Genes: peg.5512

24. (3R)-3-Hydroxybutanoyl-[acyl-carrier-protein] hydro-lyase (rxn05334), EC 2.3.1.85
   (R)-3-Hydroxyoctanoyl-[acyl-carrier protein] <-> H2O + (2E)-Octenoyl-[acp]  (cytosol)
   Genes: peg.5729

25. Octanoyl-[acyl-carrier protein]:malonyl-CoA (rxn05325), EC 1.3.1.9
   NADH + H+ + (2E)-Octenoyl-[acp] -> NAD + Octanoyl-ACP  (cytosol)
   Genes: peg.5512

26. (3R)-3-Hydroxypalmitoyl-[acyl-carrier-protein] hydro-lyase (rxn05332), EC 2.3.1.85
   R-3-hydroxypalmitoyl-acyl-carrierprotein- <-> H2O + (2E)-Hexadecenoyl-[acp]  (cytosol)
   Genes: peg.5729

27. Hexadecanoyl-[acyl-carrier protein]:malonyl-CoA (rxn05328), EC 1.3.1.9
   NADH + H+ + (2E)-Hexadecenoyl-[acp] -> NAD + hexadecanoyl-acp  (cytosol)
   Genes: peg.5512

28. (3R)-3-Hydroxybutanoyl-[acyl-carrier-protein] hydro-lyase (rxn05329), EC 4.2.1.58
   (R)-3-Hydroxybutanoyl-[acyl-carrier protein] <-> H2O + But-2-enoyl-[acyl-carrier protein]  (cytosol)
   Genes: peg.5729

29. Butyryl-[acyl-carrier protein]:malonyl-CoA (rxn05322), EC 1.3.1.9
   NADH + H+ + But-2-enoyl-[acyl-carrier protein] -> NAD + Butyryl-ACP  (cytosol)
   Genes: peg.5512

30. (3R)-3-Hydroxybutanoyl-[acyl-carrier-protein] hydro-lyase (rxn05331), EC 2.3.1.85
   D-3-Hydroxydodecanoyl-[acp] <-> H2O + (2E)-Dodecenoyl-[acp]  (cytosol)
   Genes: peg.5729

31. Dodecanoyl-[acyl-carrier protein]:malonyl-CoA (rxn05324), EC 1.3.1.9
   NADH + H+ + (2E)-Dodecenoyl-[acp] -> NAD + Dodecanoyl-ACP  (cytosol)
   Genes: peg.5512

32. Acetyl-CoA:carbon-dioxide ligase (ADP-forming) (rxn06673), EC 6.4.1.2
   Acetyl-CoA + Carboxybiotin-carboxyl-carrier protein <-> Malonyl-CoA + Holo-[carboxylase]  (cytosol)
   Genes: peg.1841 and peg.2811

33. biotin-carboxyl-carrier-protein:carbon-dioxide ligase (ADP-forming) (rxn06672), EC 6.3.4.14
   ATP + H2CO3 + Holo-[carboxylase] <-> ADP + Phosphate + H+ + Carboxybiotin-carboxyl-carrier protein  (cytosol)
   Genes: peg.3690 and peg.3691 and peg.4093

Genes: peg.5512, peg.5729, peg.4654, peg.2421, peg.4652, peg.4656, peg.1841, peg.2811, peg.4670, peg.3690, peg.3691, peg.4093, peg.4653